Organism: Mus musculus
Category: Metabolic

Summary:
A triglyceride (TG, triacylglycerol, TAG, or triacylglyceride) is an ester derived from glycerol and three fatty acids. Triglycerides are the main constituents of body fat in humans and other animals, as well as vegetable fat. They are also present in the blood to enable the bidirectional transference of adipose fat and blood glucose from the liver, and are a major component of human skin oils (Wikipedia). De novo biosynthesis of triglycerides is also known as the phosphatidic acid pathway, and it is mainly associated with the liver and adipose tissue. All membrane-localized enzymes are coloured dark green in the image. First, dihydroxyacetone phosphate (or glycerone phosphate) from glycolysis is used by the cytosolic enzyme glycerol-3-phosphate dehydrogenase [NAD(+)] to synthesize sn-glycerol 3-phosphate. Second, the mitochondrial outer membrane enzyme glycerol-3-phosphate acyltransferase esterifies an acyl-group to the sn-1 position of sn-glycerol 3-phosphate to form 1-acyl-sn-glycerol 3-phosphate (lysophosphatidic acid or LPA). The next three steps are localized to the endoplasmic reticulum membrane. The enzyme 1-acyl-sn-glycerol-3-phosphate acyltransferase converts LPA into phosphatidic acid (1,2-diacyl-sn-glycerol 3-phosphate) by esterifying an acyl-group to the sn-2 position of the glycerol backbone. Next, magnesium-dependent phosphatidate phosphatase catalyzes the conversion of phosphatidic acid into diacylglycerol. Last, the enzyme diacylglycerol O-acyltransferase synthesizes triacylglycerol from diacylglycerol and a fatty acyl-CoA.

Steps:
1. NADH + Dihydroxyacetone phosphate + Hydrogen Ion => NAD + Glycerol 3-phosphate; enzyme: Glycerol-3-phosphate dehydrogenase [NAD(+)], cytoplasmic (Gpd1)
2. Oleoyl-CoA + Glycerol 3-phosphate => Coenzyme A + LPA(18:1(9Z)/0:0); enzyme: Glycerol-3-phosphate acyltransferase 1, mitochondrial (Gpam)
3. Transport: LPA(18:1(9Z)/0:0) [Mitochondrial Outer Membrane] => LPA(18:1(9Z)/0:0) [Endoplasmic Reticulum Membrane]
4. LPA(18:1(9Z)/0:0) + Dihomo-gamma-Linolenoyl-CoA => Coenzyme A + PA(18:1(9Z)/20:3(8Z,11Z,14Z)); enzyme: 1-acyl-sn-glycerol-3-phosphate acyltransferase beta (Agpat2)
5. Water + PA(18:1(9Z)/20:3(8Z,11Z,14Z)) => DG(18:1(9Z)/20:3(8Z,11Z,14Z)/0:0) + Phosphate; enzyme: Phosphatidate phosphatase LPIN1 (Lpin1)
6. DG(18:1(9Z)/20:3(8Z,11Z,14Z)/0:0) + Adrenoyl-CoA => Coenzyme A + TG(18:1(9Z)/20:3(8Z,11Z,14Z)/22:4(7Z,10Z,13Z,16Z)); enzyme: Diacylglycerol O-acyltransferase 1 (Dgat1)

Linked pathways:
Glycolysis via Dihydroxyacetone phosphate

Proteins:
Diacylglycerol O-acyltransferase 1 (Dgat1, Q9Z2A7); Glycerol-3-phosphate acyltransferase 1, mitochondrial (Gpam, Q61586); Phosphatidate phosphatase LPIN1 (Lpin1, Q91ZP3); 1-acyl-sn-glycerol-3-phosphate acyltransferase beta (Agpat2, Q8K3K7); Glycerol-3-phosphate dehydrogenase [NAD(+)], cytoplasmic (Gpd1, P13707)

Metabolites:
Adrenoyl-CoA; Coenzyme A; DG(18:1(9Z)/20:3(8Z,11Z,14Z)/0:0); Dihomo-gamma-Linolenoyl-CoA; Dihydroxyacetone phosphate; Glycerol 3-phosphate; Hydrogen Ion; LPA(18:1(9Z)/0:0); NAD; NADH; Oleoyl-CoA; PA(18:1(9Z)/20:3(8Z,11Z,14Z)); Phosphate; TG(18:1(9Z)/20:3(8Z,11Z,14Z)/22:4(7Z,10Z,13Z,16Z)); Water

Pathway: De Novo Triacylglycerol Biosynthesis TG(18:1(9Z)/20:3(8Z,11Z,14Z)/22:4(7Z,10Z,13Z,16Z)) (SMP0066542, PW067552)